Murein Recycling in an organism or community that the file does not name
Subsystem of SRR9275288.asm1 (Gibbons-Lab/2021_microbiome_course_data), a genome-scale metabolic model of an organism or community that the file does not name. It holds 10 reactions and 8 genes.
The model file names no subsystems; reactions are grouped by the subsystem or pathway that their identifiers have in BiGG, VMH, KEGG or MetaCyc, so a group may be only a fragment of its pathway.

- D-Alanyl-D-alanine + H2O -> 2 D-Alanine in the cytosol. D-alanine-D-alanine dipeptidase (EC 3.4.13.22), encoded by k141_19_72. Rhea 20661, 20662; KEGG R07651; MetaNetX MNXR95675.
- H2O + Two disacharide linked murein units, pentapeptide corsslinked tripeptide (A2pm->A2pm) (middle of chain) -> Two linked disacharide pentapeptide and tripeptide murein units (uncrosslinked, middle of chain) in the periplasm. Murein L,D-endopeptidase (murein5px3p) (periplasm), no gene assigned. MetaNetX MNXR143243.
- Two linked disacharide tetrapeptide and tripeptide murein units (uncrosslinked, middle of chain) -> N-Acetyl-D-glucosamine(anhydrous)N-Acetylmuramyl-tripeptide + N-Acetyl-D-glucosamine(anhydrous)N-Acetylmuramyl-tetrapeptide in the periplasm. Murein lytic transglycosylase (murein4p3p) (periplasm), no gene assigned. MetaNetX MNXR143246.
- N-Acetyl-D-glucosamine(anhydrous)N-Acetylmuramyl-tripeptide + H2O -> L-alanine-D-glutamate-meso-2,6-diaminoheptanedioate + N-Acetyl-D-glucosamine(anhydrous)N-Acetylmuramic acid in the periplasm. N-Acetyl-D-glucosamine(anhydrous)N-Acetylmuramyl-tripeptide amidase (periplasm), no gene assigned. MetaNetX MNXR95543.
- L-alanine-D-glutamate-meso-2,6-diaminoheptanedioate [periplasm] + ATP [cytosol] + H2O [cytosol] -> L-alanine-D-glutamate-meso-2,6-diaminoheptanedioate [cytosol] + ADP [cytosol] + H+ [cytosol] + Phosphate [cytosol]. Tripeptide (LalaDgluMdap) transport via ABC system (periplasm), encoded by k141_39_255 or (k141_23_190 and k141_23_191 and k141_23_193) or (k141_23_191 and k141_23_193 and k141_39_255) or (k141_23_191 and k141_39_222 and k141_39_224) or (k141_23_191 and k141_39_224 and k141_39_255). MetaNetX MNXR94970.
- L-alanine-D-glutamate-meso-2,6-diaminoheptanedioate + ATP + UDP-N-acetylmuramate -> ADP + H+ + Phosphate + UDP-N-acetylmuramoyl-L-alanyl-D-gamma-glutamyl-meso-2,6-diaminopimelate in the cytosol. UDP-N-acetylmuramate:L-alanyl-gamma-D-glutamyl-meso-diaminopimelate ligase, encoded by k141_39_263. MetaNetX MNXR143440.
- N-Acetyl-D-glucosamine(anhydrous)N-Acetylmuramyl-tetrapeptide + H2O -> L-alanine-D-glutamate-meso-2,6-diaminoheptanedioate-D-alanine + N-Acetyl-D-glucosamine(anhydrous)N-Acetylmuramic acid in the periplasm. N-Acetyl-D-glucosamine(anhydrous)N-Acetylmuramyl-tetrapeptide amidase (periplasm), no gene assigned. MetaNetX MNXR95546.
- L-alanine-D-glutamate-meso-2,6-diaminoheptanedioate-D-alanine [periplasm] + ATP [cytosol] + H2O [cytosol] -> L-alanine-D-glutamate-meso-2,6-diaminoheptanedioate-D-alanine [cytosol] + ADP [cytosol] + H+ [cytosol] + Phosphate [cytosol]. Tetrapeptide (LalaDgluMdapDala) transport via ABC system (periplasm), encoded by k141_39_255 or (k141_23_190 and k141_23_191 and k141_23_193) or (k141_23_191 and k141_23_193 and k141_39_255) or (k141_23_191 and k141_39_222 and k141_39_224) or (k141_23_191 and k141_39_224 and k141_39_255). MetaNetX MNXR95050.
- L-alanine-D-glutamate-meso-2,6-diaminoheptanedioate-D-alanine + ATP + UDP-N-acetylmuramate -> ADP + H+ + Phosphate + UDP-N-acetylmuramoyl-L-alanyl-D-gamma-glutamyl-meso-2,6-diaminopimelate-D-alanine in the cytosol. UDP-N-acetylmuramate:L-alanyl-gamma-D-glutamyl-meso-diaminopimelate-D-alanine ligase, encoded by k141_39_263. MetaNetX MNXR143441.
- H2O + UDP-N-acetylmuramoyl-L-alanyl-D-gamma-glutamyl-meso-2,6-diaminopimelate-D-alanine -> D-Alanine + UDP-N-acetylmuramoyl-L-alanyl-D-gamma-glutamyl-meso-2,6-diaminopimelate in the cytosol. UDP-N-acetylmuramoyl-L-alanyl-D-gamma-glutamyl-meso-2,6-diaminopimelate-D-alanine L,D-carboxypeptidase, no gene assigned. MetaNetX MNXR105116.

Genes: k141_39_255, k141_23_190, k141_23_191, k141_23_193, k141_39_222, k141_39_224, k141_19_72, k141_39_263